Valine, leucine and isoleucine biosynthesis in Acinetobacter baumannii strain 470.1867
Subsystem of iCN718 strain model 470.1867, a genome-scale metabolic model of Acinetobacter baumannii strain 470.1867. It holds 14 reactions and 15 genes.

reaction | equation | compartment | EC | gene rule | PMID
LEUTA: Leucine transaminase | 2-Oxoglutarate + L-Leucine ⇌ 4-Methyl-2-oxopentanoate + L-Glutamate | cytosol | 2.6.1.42, 2.6.1.6, 2.6.1.67 | ABAYE0577 | -
ILETA: Isoleucine transaminase | 2-Oxoglutarate + L-Isoleucine ⇌ (S)-3-Methyl-2-oxopentanoate + L-Glutamate | cytosol | 2.6.1.42 | ABAYE0577 | -
KARA1: Ketol-acid reductoisomerase (2,3-dihydroxy-3-methylbutanoate) | (S)-2-Acetolactate + H+ + NADPH → (R)-2,3-Dihydroxy-3-methylbutanoate + NADP+ | cytosol | 1.1.1.383, 1.1.1.86 | ABAYE3238 | -
DHAD1: Dihydroxy-acid dehydratase (2,3-dihydroxy-3-methylbutanoate) | (R)-2,3-Dihydroxy-3-methylbutanoate → 3-Methyl-2-oxobutanoate + H2O | cytosol | 4.2.1.9 | ABAYE0023 or ABAYE1724 or ABAYE1781 | -
IPPS: 2-isopropylmalate synthase | 3-Methyl-2-oxobutanoate + Acetyl-CoA + H2O ⇌ 3-Carboxy-3-hydroxy-4-methylpentanoate + CoA + H+ | cytosol | 2.3.3.13 | ABAYE3292 | -
IP3DH | 3-Carboxy-3-hydroxy-4-methylpentanoate ⇌ 3-Carboxy-2-hydroxy-4-methylpentanoate + H2O | cytosol | - | ABAYE3359 and ABAYE3360 | -
IPMD: 3-isopropylmalate dehydrogenase | 3-Carboxy-2-hydroxy-4-methylpentanoate + NAD+ → 3-Carboxy-4-methyl-2-oxopentanoate + H+ + NADH | cytosol | 1.1.1.85 | ABAYE3357 | -
OMCDC: 2-Oxo-4-methyl-3-carboxypentanoate decarboxylation | 3-Carboxy-4-methyl-2-oxopentanoate + H+ → 4-Methyl-2-oxopentanoate + CO2 | cytosol | 1.1.1.85 | - | -
ACHBS: 2-aceto-2-hydroxybutanoate synthase | 2-Oxobutanoate + H+ + Pyruvate → (S)-2-Aceto-2-hydroxybutanoate + CO2 | cytosol | 2.2.1.6 | ABAYE2836 or (ABAYE3239 and ABAYE3240) | -
KARA2: Ketol-acid reductoisomerase (2-Acetolactate) | (S)-2-Aceto-2-hydroxybutanoate + H+ + NADPH → (R)-2,3-Dihydroxy-3-methylpentanoate + NADP+ | cytosol | 1.1.1.86 | ABAYE3238 | -
DHAD2: Dihydroxy-acid dehydratase (2,3-dihydroxy-3-methylpentanoate) | (R)-2,3-Dihydroxy-3-methylpentanoate → (S)-3-Methyl-2-oxopentanoate + H2O | cytosol | 4.2.1.9 | ABAYE0023 or ABAYE1724 or ABAYE1781 | -
LEUTRS: Leucyl-tRNA synthetase | ATP C10H12N5O13P3 + L-Leucine + TRNA(Leu) → AMP C10H12N5O7P + L-Leucyl-tRNA(Leu) + Diphosphate | cytosol | 6.1.1.4 | ABAYE3244 | -
VALTRS: Valyl-tRNA synthetase | ATP C10H12N5O13P3 + TRNA(Val) + L-Valine → AMP C10H12N5O7P + Diphosphate + L-Valyl-tRNA(Val) | cytosol | 6.1.1.9 | ABAYE0740 | -
ILETRS: Isoleucyl-tRNA synthetase | ATP C10H12N5O13P3 + L-Isoleucine + TRNA(Ile) → AMP C10H12N5O7P + L-Isoleucyl-tRNA(Ile) + Diphosphate | cytosol | 6.1.1.5 | ABAYE3852 | -